SRR9274781.asm1 (Gibbons-Lab/2021_microbiome_course_data): 4 hydroxyphenylacetate catabolism
Organism: an organism or community that the file does not name
5 reactions and 1 gene.
The model file names no subsystems; reactions are grouped by the subsystem or pathway that their identifiers have in BiGG, VMH, KEGG or MetaCyc, so a group may be only a fragment of its pathway.

reaction | equation | compartment | EC | gene rule | PMID
HPA3MO: 4 hydroxyphenylacetate 3 monooxygenase nadh | 4-Hydroxyphenylacetate + H+ + NADH + O2 -> 3-4-Dihydroxyphenylacetate + H2O + NAD+ | cytosol | 1.14.14.9 | - | -
DHPDO: 3 4 dihydroxyphenylacetate 2 3 dioxygenase | 3-4-Dihydroxyphenylacetate + O2 -> 2-Hydroxy-5-carboxymethylmuconate-Semialdehyde + H+ | cytosol | 1.13.11.15 | - | -
CMCMSAD: 4 carboxy 2 hydroxymuconate 6 semialdehyde dehydrogenase | 2-Hydroxy-5-carboxymethylmuconate-Semialdehyde + H2O + NAD+ -> 5-Carboxymethyl-2-hydroxymuconate + 2 H+ + NADH | cytosol | 1.1.1.312, 1.2.1.60 | - | -
CMHMI: 5 carboxymethyl 2 hydroxymuconate delta isomerase | 5-Carboxymethyl-2-hydroxymuconate -> 5-Carboxy-2-oxohept-3-enedioate | cytosol | 5.3.3.10 | - | -
OPTCCL: 5 carboxy 2 oxohept 3 enedioate decarboxylation | 5-Carboxy-2-oxohept-3-enedioate + H+ -> 2-Hydroxyhepta-2-4-dienedioate + CO2 | cytosol | - | k141_2487_21 | -